Glutamate metabolism in Escherichia coli 95 1288
Subsystem of AGORA2 Escherichia coli 95 1288, a genome-scale metabolic model of Escherichia coli 95 1288, version 2.01. It holds 12 reactions and 23 genes.

- D-Glutamate ⇌ 5-Oxo-D-proline + H2O in the cytosol. D-Glutamate hydro-lyase (cyclizing), encoded by BE14_RS09570.
- D-Glutamate ⇌ L-glutamate in the cytosol. glutamate racemase (EC 5.1.1.3), encoded by 1005407.3.4420.peg.
- 4-Aminobutanoate + 2-Oxoglutarate ⇌ L-glutamate + Succinic semialdehyde in the cytosol. 4-aminobutyrate transaminase (EC 2.6.1.19), encoded by BE14_RS16225 or BE14_RS09400.
- 2-Oxoglutarate + L-alanine ⇌ L-glutamate + Pyruvate in the cytosol. L-Alanine Transaminase (EC 2.6.1.2), encoded by 1005407.3.2702.peg.
- ATP + L-glutamate + H+ ⇌ ADP + L-Glutamyl 1-phosphate in the cytosol. ATP:L-glutamate 1-phosphotransferase, encoded by WP_001301560.1 or BE14_RS08080.
- ATP + L-glutamate + Ammonium → ADP + L-glutamine + H+ + phosphate in the cytosol. Glutamine Synthetase (EC 6.3.1.2), encoded by 1005407.3.4306_18.peg.
- L-glutamine + H2O → L-glutamate + Ammonium in the cytosol. glutaminase (EC 1.4.1.13, 1.4.7.1, 3.5.1.2, 3.5.1.38, 4.3.3.6, 6.3.4.2, 6.3.5.2, 6.3.5.4, 6.3.5.5), encoded by 1005407.3.1795.peg or 1005407.3.517.peg.
- L-glutamate + H+ → 4-Aminobutanoate + CO2 in the cytosol. Glutamate Decarboxylase (EC 4.1.1.15), encoded by (BE14_RS0126675 or BE14_RS15425 or BE14_RS05350 or BE14_RS05325 or WP_001477102.1) or (WP_000978640.1 or WP_001295380.1).
- 2 L-glutamate + NADP+ ⇌ 2-Oxoglutarate + L-glutamine + H+ + NADPH in the cytosol. L-Glutamate:NADP+ oxidoreductase (transaminating) (EC 1.4.1.13), encoded by (BE14_RS09510 or BE14_RS06665) and BE14_RS06670.
- 2-Oxoglutarate + L-glutamine + H+ + NADH → 2 L-glutamate + NAD+ in the cytosol. glutamate synthase (NADH2) (EC 1.4.1.13), encoded by 1005407.3.3617_1.peg or 1005407.3.3618_2.peg.
- 1-Pyrroline-5-carboxylate + 2 H2O + NAD+ → L-glutamate + H+ + NADH in the cytosol. 1-pyrroline-5-carboxylate dehydrogenase (EC 1.5.1.12), encoded by BE14_RS18800.
- L-Glutamate 5-semialdehyde + H2O + NAD+ → L-glutamate + 2 H+ + NADH in the cytosol. 1-pyrroline-5-carboxylate dehydrogenase (EC 1.5.1.12), encoded by BE14_RS18800.

Genes: BE14_RS16225, BE14_RS09400, 1005407.3.2702.peg, WP_001301560.1, BE14_RS08080, 1005407.3.4306_18.peg, BE14_RS0126675, BE14_RS15425, BE14_RS05350, BE14_RS05325, WP_001477102.1, WP_000978640.1, WP_001295380.1, BE14_RS09570, 1005407.3.1795.peg, 1005407.3.517.peg, BE14_RS09510, BE14_RS06665, BE14_RS06670, 1005407.3.4420.peg, 1005407.3.3617_1.peg, 1005407.3.3618_2.peg, BE14_RS18800